Fructose Metabolism (SMP0440933)

Organism: Escherichia coli IAI39
Category: Metabolite Pathway / Metabolic
Propagated by homology from SMP0000930

Summary:
Fructose metabolism begins with the transport of Beta-D-fructofuranose through a fructose PTS permease, resulting in a Beta-D-fructofuranose 1-phosphate. This compound is phosphorylated by an ATP driven 1-phosphofructokinase resulting in a fructose 1,6-biphosphate. This compound can either react with a fructose bisphosphate aldolase class 1 resulting in D-glyceraldehyde 3-phosphate and a dihydroxyacetone phosphate or through a fructose biphosphate aldolase class 2 resulting in a D-glyceraldehyde 3-phosphate. This compound can then either react in a reversible triosephosphate isomerase resulting in a dihydroxyacetone phosphate or react with a phosphate through a NAD dependent Glyceraldehyde 3-phosphate dehydrogenase resulting in a glyceric acid 1,3-biphosphate. This compound is desphosphorylated by a phosphoglycerate kinase resulting in a 3-phosphoglyceric acid.This compound in turn can either react with a 2,3-bisphosphoglycerate-independent phosphoglycerate mutase or a 2,3-bisphosphoglycerate-independent phosphoglycerate mutase resulting in a 2-phospho-D-glyceric acid. This compound interacts with an enolase resulting in a phosphoenolpyruvic acid and water. Phosphoenolpyruvic acid can react either through a AMP driven phosphoenoylpyruvate synthase or a ADP driven pyruvate kinase protein complex resulting in a pyruvic acid. Pyruvic acid reacts with CoA through a NAD driven pyruvate dehydrogenase complex resulting in a carbon dioxide and a Acetyl-CoA which gets incorporated into the TCA cycle pathway.

References:
PMID 1862091, PMID 2990926, PMID 9097039, PMID 2546007, PMID 9278503, PMID 16738553, PMID 8905232, PMID 4942326, PMID 2513001, PMID 16516921, PMID 2674937, PMID 9023191, PMID 9097040, PMID 1981619, PMID 9531482, PMID 2649077